Model Exported from COBRA Toolbox (duartetorreserick/Genome-scale_metabolic_reconstruction): pyridoxal 5'-phosphate salvage II (plants)
Organism: an organism or community that the file does not name
3 reactions and 2 genes.
The model file names no subsystems; reactions are grouped by the subsystem or pathway that their identifiers have in BiGG, VMH, KEGG or MetaCyc, so a group may be only a fragment of its pathway.

1. pyridoxamine-5'-phosphate phosphohydrolase (RXN-14046), EC 3.1.3.74
   H2O + pyridoxamine 5'-phosphate -> phosphate + pyridoxamine  (cytosol)
   Rhea 25137; KEGG R02494

2. pyridoxine-5'-phosphate phosphohydrolase (RXN-14181), EC 3.1.3.74
   H2O + pyridoxine 5'-phosphate -> phosphate + pyridoxine  (cytosol)
   Rhea 25113; KEGG R01911

3. Pyridoxine:NADP+ 4-oxidoreductase (PYRIDOXINE-4-DEHYDROGENASE-RXN), EC 1.1.1.65
   NADP+ + pyridoxine <-> H+ + NADPH + pyridoxal  (cytosol)
   Genes: G_PHVUL.009G049500 [PHVUL.009G049500] or G_PHVUL.006G028400 [PHVUL.006G028400]
   Rhea 16132; KEGG R01708

Genes: G_PHVUL.009G049500, G_PHVUL.006G028400